Lactobacillus acidophilus CIRM-BIA 445 (Tjmoutinho/Lactobacillus): Tryptophan metabolism
Organism: Lactobacillus acidophilus
5 reactions and 2 genes.
The model file names no subsystems; reactions are grouped by the subsystem or pathway that their identifiers have in BiGG, VMH, KEGG or MetaCyc, so a group may be only a fragment of its pathway.

reaction | equation | compartment | EC | gene rule | PMID
rxn03360_c: 5-Hydroxykynurenamine decarboxy-lyase | CO2 + 5-Hydroxykynurenamine <=> H+ + 5-Hydroxykynurenine | cytosol | 4.1.1.28 | 1226678_._3_._peg_._904 | -
rxn00484_c: L-Tryptophan decarboxy-lyase | L-Tryptophan + H+ => CO2 + Tryptamine | cytosol | 4.1.1.105, 4.1.1.28 | 1226678_._3_._peg_._904 | -
rxn03366_c: rxn03366 | H2O + NADP + 5-(2'-Formylethyl)-4,6-dihydroxypicolinate <=> NADPH + 2 H+ + 5-(2'-Carboxyethyl)-4,6-dihydroxypicolinate | cytosol | 1.2.1.- | 1226678_._3_._peg_._656 | -
rxn03365_c: rxn03365 | H2O + NAD + 5-(2'-Formylethyl)-4,6-dihydroxypicolinate <=> NADH + 2 H+ + 5-(2'-Carboxyethyl)-4,6-dihydroxypicolinate | cytosol | 1.2.1.- | 1226678_._3_._peg_._656 | -
rxn01948_c: 5-Hydroxy-L-tryptophan decarboxy-lyase | H+ + 5-Hydroxy-L-tryptophan <=> CO2 + Serotonin | cytosol | 4.1.1.28 | 1226678_._3_._peg_._904 | -

Genes: 1226678_._3_._peg_._904, 1226678_._3_._peg_._656